One subsystem of 45979.5 (emmamglass/ProbioticsAndWomensHealth), a genome-scale metabolic model of Nocardia pseudobrasiliensis: 68 reactions and 79 genes.
The model file names no subsystems; reactions are grouped by the subsystem or pathway that their identifiers have in BiGG, VMH, KEGG or MetaCyc, so a group may be only a fragment of its pathway.
Identifiers like bana:BARAN1_0251 are KEGG genes, often of other species, which seem to stand in for this genome's matching genes.

1. 5'-Nucleotidase (Dcmp), EC 3.1.3.-, 3.1.3.5
   dCMP + H2O → Deoxycytidine + Phosphate  (cytosol)
   Genes: bana:BARAN1_0251 or rtr:RTCIAT899_CH15090 or avi:Avi_3711 or rht:NT26_2727 or ntp:CRH09_16345 or aja:AJAP_41355

2. Deoxycytidine aminohydrolase, EC 3.5.4.14, 3.5.4.5
   H2O + H+ + Deoxycytidine ⇌ NH3 + Deoxyuridine  (cytosol)
   Genes: dau:Daud_2046 or ntp:CRH09_06345

3. deoxyuridine:orthophosphate 2-deoxy-D-ribosyltransferase, EC 2.4.2.1, 2.4.2.23, 2.4.2.3
   Phosphate + Deoxyuridine ⇌ Uracil + deoxyribose-1-phosphate  (cytosol)
   Genes: ntp:CRH09_06350 or nod:FOH10_25750

4. UMP diphosphorylase, EC 2.4.2.9
   Uracil + PRPP → PPi + H+ + UMP  (cytosol)
   Genes: ntp:CRH09_22495 or nfr:ERS450000_03157 or cmh:VO01_05780

5. ITP:uridine 5'-phosphotransferase, EC 2.7.1.48
   Uridine + ITP ⇌ UMP + H+ + IDP  (cytosol)
   Genes: brr:C1N80_08300 or bsau:DWV08_08050 or mtem:GCE86_08320

6. ITP:cytidine 5'-phosphotransferase, EC 2.7.1.48
   ITP + Cytidine ⇌ CMP + H+ + IDP  (cytosol)
   Genes: brr:C1N80_08300 or bsau:DWV08_08050 or mtem:GCE86_08320

7. dUTP:uridine 5'-phosphotransferase, EC 2.7.1.48
   Uridine + dUTP ⇌ dUDP + H+ + UMP  (cytosol)
   Genes: brr:C1N80_08300 or bsau:DWV08_08050 or mtem:GCE86_08320

8. dGTP:uridine 5'-phosphotransferase, EC 2.7.1.48
   dGTP + Uridine ⇌ dGDP + H+ + UMP  (cytosol)
   Genes: brr:C1N80_08300 or bsau:DWV08_08050 or mtem:GCE86_08320

9. GTP:uridine 5'-phosphotransferase, EC 2.7.1.48
   GTP + Uridine ⇌ GDP + H+ + UMP  (cytosol)
   Genes: brr:C1N80_08300 or bsau:DWV08_08050 or mtem:GCE86_08320

10. UTP:uridine 5'-phosphotransferase, EC 2.7.1.48
   UTP + Uridine ⇌ UDP + H+ + UMP  (cytosol)
   Genes: brr:C1N80_08300 or bsau:DWV08_08050 or mtem:GCE86_08320

11. dCTP:uridine 5'-phosphotransferase, EC 2.7.1.48
   Uridine + dCTP ⇌ H+ + UMP + dCDP  (cytosol)
   Genes: brr:C1N80_08300 or bsau:DWV08_08050 or mtem:GCE86_08320

12. dTTP:uridine 5'-phosphotransferase, EC 2.7.1.48
   Uridine + TTP ⇌ H+ + UMP + dTDP  (cytosol)
   Genes: brr:C1N80_08300 or bsau:DWV08_08050 or mtem:GCE86_08320

13. ATP:uridine 5'-phosphotransferase, EC 2.7.1.48
   ATP + Uridine ⇌ ADP + H+ + UMP  (cytosol)
   Genes: brr:C1N80_08300 or bsau:DWV08_08050 or mtem:GCE86_08320

14. dATP:uridine 5'-phosphotransferase, EC 2.7.1.48
   dATP + Uridine ⇌ H+ + UMP + dADP  (cytosol)
   Genes: brr:C1N80_08300 or bsau:DWV08_08050 or mtem:GCE86_08320

15. Rxnqt-4150, EC 3.1.3.5
   H2O + UMP → Phosphate + Uridine  (cytosol)
   Genes: bana:BARAN1_0251 or rtr:RTCIAT899_CH15090 or avi:Avi_3711 or rht:NT26_2727 or ntp:CRH09_16345 or aja:AJAP_41355

16. Cytidine Deaminase, EC 3.5.4.5
   H2O + H+ + Cytidine ⇌ NH3 + Uridine  (cytosol)
   Genes: dau:Daud_2046 or ntp:CRH09_06345

17. Ump Kinase, EC 2.7.4.14, 2.7.4.22, 2.7.4.4
   ATP + H+ + UMP ⇌ ADP + UDP  (cytosol)
   Genes: nno:NONO_c55860 or ntp:CRH09_14005

18. dATP:cytidine 5'-phosphotransferase, EC 2.7.1.48
   dATP + Cytidine ⇌ dADP + CMP + H+  (cytosol)
   Genes: brr:C1N80_08300 or bsau:DWV08_08050 or mtem:GCE86_08320

19. dTTP:cytidine 5'-phosphotransferase, EC 2.7.1.48
   TTP + Cytidine ⇌ dTDP + CMP + H+  (cytosol)
   Genes: brr:C1N80_08300 or bsau:DWV08_08050 or mtem:GCE86_08320

20. Thymidylate Kinase, EC 2.7.4.12, 2.7.4.13, 2.7.4.9
   ATP + H+ + dTMP ⇌ ADP + dTDP  (cytosol)
   Genes: erz:ER308_07000 or ntp:CRH09_32580 or micb:MicB006_0466 or fre:Franean1_0308 or mmar:MODMU_0688 or ace:Acel_1971

21. Dtdp Phosphotransferase, EC 2.7.4.6
   ATP + dTDP ⇌ ADP + TTP  (cytosol)
   Genes: ntp:CRH09_10085

22. dCTP:cytidine 5'-phosphotransferase, EC 2.7.1.48
   dCTP + Cytidine ⇌ CMP + dCDP + H+  (cytosol)
   Genes: brr:C1N80_08300 or bsau:DWV08_08050 or mtem:GCE86_08320

23. 2'-Deoxycytidine diphosphate:oxidized-thioredoxin 2'-oxidoreductase, EC 1.17.4.1
   CDP + trdrd ⇌ H2O + dCDP + trdox  (cytosol)
   Genes: jpo:G7058_09485 or ntp:CRH09_28900 or ntp:CRH09_28925 or mkr:MKOR_38700 or mphl:MPHLCCUG_02748

24. Dcdp Phosphotransferase, EC 2.7.4.6
   ATP + dCDP ⇌ ADP + dCTP  (cytosol)
   Genes: ntp:CRH09_10085

25. Dctp Deaminase, EC 3.5.4.13
   H2O + H+ + dCTP ⇌ NH3 + dUTP  (cytosol)
   Genes: nno:NONO_c73040

26. Dutp Pyrophosphatase, EC 3.6.1.19, 3.6.1.23
   dUTP + H2O → dUMP + PPi + 2 H+  (cytosol)
   Genes: cst:CLOST_0588 or ntp:CRH09_24490 or noh:G5V57_13955 or ntp:CRH09_34650 or nno:NONO_c12950

27. 5'-Nucleotidase (Dump), EC 3.1.3.5
   H2O + dUMP → Deoxyuridine + Phosphate  (cytosol)
   Genes: bana:BARAN1_0251 or rtr:RTCIAT899_CH15090 or avi:Avi_3711 or rht:NT26_2727 or ntp:CRH09_16345 or aja:AJAP_41355

28. ATP:dUMP phosphotransferase, EC 2.7.4.4, 2.7.4.9
   ATP + H+ + dUMP ⇌ ADP + dUDP  (cytosol)
   Genes: erz:ER308_07000 or ntp:CRH09_32580 or micb:MicB006_0466 or fre:Franean1_0308 or mmar:MODMU_0688 or ace:Acel_1971

29. dUTP:cytidine 5'-phosphotransferase, EC 2.7.1.48
   dUTP + Cytidine ⇌ CMP + H+ + dUDP  (cytosol)
   Genes: brr:C1N80_08300 or bsau:DWV08_08050 or mtem:GCE86_08320

30. 2'-Deoxyuridine 5'-diphosphate:oxidized-thioredoxin, EC 1.17.4.1
   UDP + trdrd ⇌ H2O + dUDP + trdox  (cytosol)
   Genes: jpo:G7058_09485 or ntp:CRH09_28900 or ntp:CRH09_28925 or mkr:MKOR_38700 or mphl:MPHLCCUG_02748

31. Dudp Phosphotransferase, EC 2.7.4.6
   ATP + dUDP ⇌ ADP + dUTP  (cytosol)
   Genes: ntp:CRH09_10085

32. Thioredoxin Reductase (Nadph), EC 1.6.4.5, 1.8.1.9
   trdox + NADPH + H+ ⇌ trdrd + NADP  (cytosol)
   Genes: req:REQ_25220 or nad:NCTC11293_04798 or mauu:NCTC10437_03774 or rbi:RB2501_02750 or nno:NONO_c76350 or cceu:CBR64_10230 or ntp:CRH09_37505 or als:DJ013_09875 or gom:D7316_02706 or tsm:ASU32_13775

33. 5,10-Methylenetetrahydrofolate:dUMP C-methyltransferase, EC 2.1.1.45
   5-10-Methylenetetrahydrofolate + dUMP → Dihydrofolate + dTMP  (cytosol)
   Genes: nah:F5544_40330

34. 5'-nucleotidase (dTMP), EC 3.1.3.35, 3.1.3.5
   dTMP + H2O → Thymidine + Phosphate  (cytosol)
   Genes: bana:BARAN1_0251 or rtr:RTCIAT899_CH15090 or avi:Avi_3711 or rht:NT26_2727 or ntp:CRH09_16345 or aja:AJAP_41355

35. Thymidine:Phosphate Deoxy-Alpha-D-Ribosyltransferase, EC 2.4.2.2, 2.4.2.4
   Phosphate + Thymidine ⇌ deoxyribose-1-phosphate + Thymine  (cytosol)
   Genes: ntp:CRH09_06350

36. 5-Methylcytosine aminohydrolase, EC 3.5.4.1
   5-Methylcytosine + H2O + H+ ⇌ Thymine + NH3  (cytosol)
   Genes: sfa:Sfla_2548 or ntp:CRH09_26080

37. Cytidylate Kinase, EC 2.7.4.14, 2.7.4.25
   ATP + H+ + dCMP ⇌ ADP + dCDP  (cytosol)
   Genes: ntp:CRH09_14005

38. dGTP:cytidine 5'-phosphotransferase, EC 2.7.1.48
   dGTP + Cytidine ⇌ CMP + H+ + dGDP  (cytosol)
   Genes: brr:C1N80_08300 or bsau:DWV08_08050 or mtem:GCE86_08320

39. Uracil,Fmnh2:Oxygen Oxidoreductase (Uracil Hydroxylating, Ring-Opening), EC 1.14.99.46
   O2 + Uracil + FMNH2 → (2Z)-3-(carbamoylamino)prop-2-eneperoxoic acid + FMN  (cytosol)
   Genes: cfh:C1707_01770 or haa:A5892_14200 or ros:CTJ15_11265

40. (Z)-3-ureidoacrylate-peracid amidohydrolase, EC 3.5.1.-, 3.5.1.110
   (2Z)-3-(carbamoylamino)prop-2-eneperoxoic acid + H2O ⇌ (2Z)-3-aminoprop-2-eneperoxoic acid + Carbamate + H+  (cytosol)
   Genes: ntp:CRH09_25515 or smk:Sinme_2633 or rob:CK5_32920 or psin:CAK95_10600 or hdh:G5B40_05715

41. 5-ribosyluracil 5-phosphate synthetase, EC 3.2.-.-, 4.2.1.70
   Uracil + ribose-5-phosphate ⇌ Pseudouridine 5'-phosphate + H2O  (cytosol)
   Genes: dfn:CVE23_00455

42. Cytidine-5'-Monophosphate Phosphohydrolase, EC 3.1.3.5, 3.1.3.91
   H2O + CMP → Phosphate + Cytidine  (cytosol)
   Genes: bana:BARAN1_0251 or rtr:RTCIAT899_CH15090 or avi:Avi_3711 or rht:NT26_2727 or ntp:CRH09_16345 or aja:AJAP_41355

43. UTP:cytidine 5'-phosphotransferase, EC 2.7.1.48
   UTP + Cytidine ⇌ UDP + CMP + H+  (cytosol)
   Genes: brr:C1N80_08300 or bsau:DWV08_08050 or mtem:GCE86_08320

44. ATP:cytidine 5'-phosphotransferase, EC 2.7.1.-, 2.7.1.213, 2.7.1.48
   ATP + Cytidine ⇌ ADP + CMP + H+  (cytosol)
   Genes: brr:C1N80_08300 or bsau:DWV08_08050 or mtem:GCE86_08320

45. GTP:cytidine 5'-phosphotransferase, EC 2.7.1.-, 2.7.1.48
   GTP + Cytidine ⇌ GDP + CMP + H+  (cytosol)
   Genes: brr:C1N80_08300 or bsau:DWV08_08050 or mtem:GCE86_08320

46. ODCase, EC 4.1.1.23
   Orotidylic acid + H+ → CO2 + UMP  (cytosol)
   Genes: nno:NONO_c45170

47. Ureidoacrylate Amidohydrolase, EC 3.5.1.110
   (2Z)-3-(carbamoylamino)prop-2-enoate + H2O → (2Z)-3-aminoprop-2-enoate + H+ + Carbamate  (cytosol)
   Genes: ntp:CRH09_25515 or smk:Sinme_2633 or rob:CK5_32920 or psin:CAK95_10600 or hdh:G5B40_05715

48. R09983, EC 3.5.1.-
   H2O + H+ + (2Z)-3-aminoprop-2-enoate ⇌ NH3 + 3-Oxopropanoate  (cytosol)
   Genes: rgi:RGI145_16480 or sno:Snov_1583

49. 3-Hydroxypropionate:Nadp+ Oxidoreductase, EC 1.1.1.-, 1.1.1.298
   Hydracrylic acid + NADP ⇌ NADPH + H+ + 3-Oxopropanoate  (cytosol)
   Genes: tfo:BFO_2016 or ada:A5CPEGH6_14920 or vin:AKJ08_2674

50. CARBPSYN-RXN, EC 6.3.5.5
   H2O + 2 ATP + L-Glutamine + H2CO3 → Carbamoylphosphate + 2 ADP + Phosphate + L-Glutamate + 2 H+  (cytosol)
   Genes: haxi:HAALTHF_04080n or nno:NONO_c45200 or ntp:CRH09_22470 or fsy:FsymDg_3316

51. ASPCARBTRANS-RXN, EC 2.1.3.2
   L-Aspartate + Carbamoylphosphate → Phosphate + H+ + N-Carbamoyl-L-aspartate  (cytosol)
   Genes: ntp:CRH09_22490

52. Dihydroorotase, EC 3.5.2.3
   N-Carbamoyl-L-aspartate + H+ ⇌ H2O + S-Dihydroorotate  (cytosol)
   Genes: ntp:CRH09_22485

53. (S)-dihydroorotate:quinone oxidoreductase, EC 1.3.5.2
   S-Dihydroorotate + Chinone ⇌ Orotate + Quinol  (cytosol)
   Genes: ntp:CRH09_19185

54. OPRT, EC 2.4.2.10
   PPi + H+ + Orotidylic acid ⇌ PRPP + Orotate  (cytosol)
   Genes: ntp:CRH09_38005

55. Cytidine-5'-Monophosphate Phosphoribohydrolase, EC 3.2.2.10
   H2O + CMP ⇌ Cytosine + alpha-D-Ribose 5-phosphate  (cytosol)
   Genes: pmu:PM0475

56. Cytosine aminohydrolase, EC 3.5.4.1
   H2O + H+ + Cytosine → NH3 + Uracil  (cytosol)
   Genes: sfa:Sfla_2548 or ntp:CRH09_26080

57. Dihydropyrimidinase, EC 3.5.2.2
   Hydrouracil + H2O ⇌ 3-Ureidopropanoate + H+  (cytosol)
   Genes: ntp:CRH09_17165

58. Beta-ureidopropionase, EC 3.5.1.6
   H2O + 2 H+ + 3-Ureidopropanoate → CO2 + NH3 + beta-Alanine  (cytosol)
   Genes: nah:F5544_26625 or ntp:CRH09_31285

59. 5,6-Dihydrothymine amidohydrolase, EC 3.5.2.2
   Dihydrothymine + H2O ⇌ 3-Ureidoisobutyrate + H+  (cytosol)
   Genes: ntp:CRH09_17165

60. 3-Ureidoisobutyrate amidohydrolase, EC 3.5.1.6
   H2O + 2 H+ + 3-Ureidoisobutyrate → L-3-Amino-isobutyrate + CO2 + NH3  (cytosol)
   Genes: nah:F5544_26625 or ntp:CRH09_31285

61. ATP:UDP phosphotransferase, EC 2.7.4.6
   ATP + UDP ⇌ ADP + UTP  (cytosol)
   Genes: ntp:CRH09_10085

62. CTP synthase, EC 6.3.4.2
   H2O + ATP + L-Glutamine + UTP → ADP + Phosphate + L-Glutamate + CTP + 2 H+  (cytosol)
   Genes: ntp:CRH09_13965 or hhm:BN341_18130

63. CTP aminohydrolase, EC 3.5.4.13
   H2O + CTP + H+ ⇌ NH3 + UTP  (cytosol)
   Genes: nno:NONO_c73040

64. Utp:Ammonia Ligase (Adp-Forming), EC 6.3.4.2
   ATP + NH3 + UTP → ADP + Phosphate + CTP + 2 H+  (cytosol)
   Genes: ntp:CRH09_13965 or hhm:BN341_18130

65. ATP:CDP phosphotransferase, EC 2.7.4.6
   ATP + CDP ⇌ ADP + CTP  (cytosol)
   Genes: ntp:CRH09_10085

66. Atp:2'-Deoxy-5-Hydroxymethylcytidine-5'-Diphosphate Phosphotransferase, EC 2.7.4.6
   2'-Deoxy-5-hydroxymethylcytidine-5'-diphosphate + ATP ⇌ 2'-Deoxy-5-hydroxymethylcytidine-5'-triphosphate + ADP  (cytosol)
   Genes: ntp:CRH09_10085

67. P1,P4-Bis(5'-Uridyl)-Tetraphosphate Uridylohydrolase, EC 3.6.1.17
   UppppU + H2O → UTP + H+ + UMP  (cytosol)
   Genes: tne:Tneu_1020

68. Cytidylate Kinase, EC 2.7.4.14, 2.7.4.25
   ATP + CMP + H+ ⇌ ADP + CDP  (cytosol)
   Genes: ntp:CRH09_14005

Genes: req:REQ_25220, nad:NCTC11293_04798, mauu:NCTC10437_03774, rbi:RB2501_02750, nno:NONO_c76350, cceu:CBR64_10230, ntp:CRH09_37505, als:DJ013_09875, gom:D7316_02706, tsm:ASU32_13775, cst:CLOST_0588, ntp:CRH09_24490, noh:G5V57_13955, ntp:CRH09_34650, nno:NONO_c12950, brr:C1N80_08300, bsau:DWV08_08050, mtem:GCE86_08320, jpo:G7058_09485, ntp:CRH09_28900, ntp:CRH09_28925, mkr:MKOR_38700, mphl:MPHLCCUG_02748, bana:BARAN1_0251, rtr:RTCIAT899_CH15090, avi:Avi_3711, rht:NT26_2727, ntp:CRH09_16345, aja:AJAP_41355, erz:ER308_07000, ntp:CRH09_32580, micb:MicB006_0466, fre:Franean1_0308, mmar:MODMU_0688, ace:Acel_1971, nah:F5544_40330, nno:NONO_c45170, ntp:CRH09_25515, smk:Sinme_2633, rob:CK5_32920, psin:CAK95_10600, hdh:G5B40_05715, haxi:HAALTHF_04080n, nno:NONO_c45200, ntp:CRH09_22470, fsy:FsymDg_3316, pmu:PM0475, ntp:CRH09_22495, nfr:ERS450000_03157, cmh:VO01_05780, ntp:CRH09_13965, hhm:BN341_18130, ntp:CRH09_17165, nno:NONO_c55860, ntp:CRH09_14005, ntp:CRH09_19185, nah:F5544_26625, ntp:CRH09_31285, tfo:BFO_2016, ada:A5CPEGH6_14920, vin:AKJ08_2674, ntp:CRH09_06350, nod:FOH10_25750, sfa:Sfla_2548, ntp:CRH09_26080, ntp:CRH09_38005, cfh:C1707_01770, haa:A5892_14200, ros:CTJ15_11265, rgi:RGI145_16480, sno:Snov_1583, nno:NONO_c73040, dau:Daud_2046, ntp:CRH09_06345, ntp:CRH09_10085, ntp:CRH09_22485, tne:Tneu_1020, ntp:CRH09_22490, dfn:CVE23_00455

Subsystem: Pyrimidine metabolism